One subsystem of Leptolyngbya_sp.O-77 (paromita98/RECONSTRUCTION-OF-GENOME-SCALE-METABOLIC-MODEL), a genome-scale metabolic model of an organism or community that the file does not name: 21 reactions and 2 genes.

1. CDP-choline:1,2-diacyl-sn-glycerol cholinephosphotransferase, EC 2.7.8.2, 2.7.8.16
   CDPcholine + 1,2-Diacyl-sn-glycerol -> H+ + CMP + Lecithin  (cytosol)
   Genes: NZ_AP017367_1_2011380_2010484

2. Acyl-CoA:2-acyl-sn-glycerol-3-phosphate O-acyltransferase, EC 2.3.1.51
   Acyl-CoA + 2-Acyl-sn-glycerol 3-phosphate -> H+ + CoA + 1,2-diacyl-sn-glycerol 3-phosphate  (cytosol)
   Genes: NZ_AP017367_1_2674524_2673886

3. CDP-choline:1-alkyl-2-acetylglycerol cholinephosphotransferase, EC 2.7.8.2, 2.7.8.16
   CDPcholine + 1-Alkyl-2-acetyl-sn-glycerol <-> H+ + CMP + 2-Acetyl-1-alkyl-sn-glycero-3-phosphocholine  (cytosol)
   Genes: NZ_AP017367_1_2011380_2010484

4. CMP-N-trimethyl-2-aminoethylphosphonate:1,2-diacylglycerol cholinephosphotransferase, EC 2.7.8.2, 2.7.8.16
   1,2-Diacyl-sn-glycerol + CMP-2-trimethylaminoethylphosphonate <-> H+ + CMP + Diacylglyceryl-2-trimethylaminoethylphosphonate  (cytosol)
   Genes: NZ_AP017367_1_2011380_2010484

5. rxn07266, EC 2.7.8.2, 2.7.8.16
   CDPcholine + 1-Alkyl-2-acylglycerol <-> H+ + CMP + 1-Radyl-2-acyl-sn-glycero-3-phosphocholine  (cytosol)
   Genes: NZ_AP017367_1_2011380_2010484

6. 1-tetradecanoyl-sn-glycerol 3-phosphate O-acyltransferase (n-C12:0), EC 2.3.1.51
   H+ + Dodecanoyl-ACP + 1-dodecanoyl-sn-glycerol 3-phosphate -> ACP + 1,2-didodecanoyl-sn-glycerol 3-phosphate  (cytosol)
   Genes: NZ_AP017367_1_2674524_2673886

7. 1-tetradecanoyl-sn-glycerol 3-phosphate O-acyltransferase (n-C14:0), EC 2.3.1.51
   H+ + Myristoyl-ACP + 1-tetradecanoyl-sn-glycerol 3-phosphate <-> ACP + 1,2-ditetradecanoyl-sn-glycerol 3-phosphate  (cytosol)
   Genes: NZ_AP017367_1_2674524_2673886

8. 1-tetradec-7-enoyl-sn-glycerol 3-phosphate O-acyltransferase (n-C14:1), EC 2.3.1.51
   Tetradecenoyl-ACP + 1-tetradec-7-enoyl-sn-glycerol 3-phosphate -> ACP + 1,2-ditetradec-7-enoyl-sn-glycerol 3-phosphate  (cytosol)
   Genes: NZ_AP017367_1_2674524_2673886

9. 1-hexadecanoyl-sn-glycerol 3-phosphate O-acyltransferase (n-C16:0), EC 2.3.1.51
   Palmitoyl-ACP + 1-hexadecanoyl-sn-glycerol 3-phosphate -> ACP + 1,2-dihexadecanoyl-sn-glycerol 3-phosphate  (cytosol)
   Genes: NZ_AP017367_1_2674524_2673886

10. 1-hexadec-7-enoyl-sn-glycerol 3-phosphate O-acyltransferase (n-C16:1), EC 2.3.1.51
   Hexadecenoyl-ACP + 1-hexadec-9-enoyl-sn-glycerol 3-phosphate -> ACP + 1,2-dihexadec-9-enoyl-sn-glycerol 3-phosphate  (cytosol)
   Genes: NZ_AP017367_1_2674524_2673886

11. 1-octadecanoyl-sn-glycerol 3-phosphate O-acyltransferase (n-C18:0), EC 2.3.1.51
   H+ + Octadecanoyl-ACP + 1-octadecanoyl-sn-glycerol 3-phosphate -> ACP + 1,2-dioctadecanoyl-sn-glycerol 3-phosphate  (cytosol)
   Genes: NZ_AP017367_1_2674524_2673886

12. 1-octadec-7-enoyl-sn-glycerol 3-phosphate O-acyltransferase (n-C18:1), EC 2.3.1.51
   Octadecenoyl-ACP + 1-octadec-11-enoyl-sn-glycerol 3-phosphate -> ACP + 1,2-dioctadec-11-enoyl-sn-glycerol 3-phosphate  (cytosol)
   Genes: NZ_AP017367_1_2674524_2673886

13. palmitoyl-1-acylglycerol-3-phosphate O-acyltransferase, EC 2.3.1.51
   Palmitoyl-CoA + 1-hexadecanoyl-sn-glycerol 3-phosphate -> CoA + 1,2-dihexadecanoyl-sn-glycerol 3-phosphate  (cytosol)
   Genes: NZ_AP017367_1_2674524_2673886

14. myristoyl-1-acylglycerol-3-phosphate O-acyltransferase, EC 2.3.1.51
   H+ + Myristoyl-CoA + 1-tetradecanoyl-sn-glycerol 3-phosphate -> CoA + 1,2-ditetradecanoyl-sn-glycerol 3-phosphate  (cytosol)
   Genes: NZ_AP017367_1_2674524_2673886

15. stearoyl-1-acylglycerol-3-phosphate O-acyltransferase, EC 2.3.1.51
   H+ + strcoa + 1-octadecanoyl-sn-glycerol 3-phosphate -> CoA + 1,2-dioctadecanoyl-sn-glycerol 3-phosphate  (cytosol)
   Genes: NZ_AP017367_1_2674524_2673886

16. isoheptadecanoyl-1-acylglycerol-3-phosphate O-acyltransferase, EC 2.3.1.51
   fa11coa + 1-isoheptadecanoyl-sn-glycerol 3-phosphate -> H+ + CoA + 1,2-diisoheptadecanoyl-sn-glycerol 3-phosphate  (cytosol)
   Genes: NZ_AP017367_1_2674524_2673886

17. anteisoheptadecanoyl-1-acylglycerol-3-phosphate O-acyltransferase, EC 2.3.1.51
   fa12coa + 1-anteisoheptadecanoyl-sn-glycerol 3-phosphate -> H+ + CoA + 1,2-dianteisoheptadecanoyl-sn-glycerol 3-phosphate  (cytosol)
   Genes: NZ_AP017367_1_2674524_2673886

18. isotetradecanoyl-1-acylglycerol-3-phosphate O-acyltransferase, EC 2.3.1.51
   fa1coa + 1-isotetradecanoyl-sn-glycerol 3-phosphate -> H+ + CoA + 1,2-diisotetradecanoyl-sn-glycerol 3-phosphate  (cytosol)
   Genes: NZ_AP017367_1_2674524_2673886

19. isopentadecanoyl-1-acylglycerol-3-phosphate O-acyltransferase, EC 2.3.1.51
   fa3coa + 1-isopentadecanoyl-sn-glycerol 3-phosphate -> H+ + CoA + 1,2-diisopentadecanoyl-sn-glycerol 3-phosphate  (cytosol)
   Genes: NZ_AP017367_1_2674524_2673886

20. anteisopentadecanoyl-1-acylglycerol-3-phosphate O-acyltransferase, EC 2.3.1.51
   fa4coa + 1-anteisopentadecanoyl-sn-glycerol 3-phosphate -> H+ + CoA + 1,2-dianteisopentadecanoyl-sn-glycerol 3-phosphate  (cytosol)
   Genes: NZ_AP017367_1_2674524_2673886

21. isohexadecanoyl-1-acylglycerol-3-phosphate O-acyltransferase, EC 2.3.1.51
   fa6coa + 1-isohexadecanoyl-sn-glycerol 3-phosphate -> H+ + CoA + 1,2-diisohexadecanoyl-sn-glycerol 3-phosphate  (cytosol)
   Genes: NZ_AP017367_1_2674524_2673886

Genes: NZ_AP017367_1_2011380_2010484, NZ_AP017367_1_2674524_2673886

Subsystem: plasmalogen biosynthesis I (aerobic)